Phenylalanine, tyrosine and tryptophan biosynthesis - Asticcacaulis sp. MM231
KEGG pathway astm00400
Organism: Asticcacaulis sp. MM231 (Prokaryotes > Bacteria > Alphaproteobacteria > Asticcacaulis)
Derived from the reference map by orthology, which does not show that the pathway is active here.
Only part of this genome's gene assignments is listed here.
Class: Metabolism > Amino acid metabolism

[Shikimate pathway, phosphoenolpyruvate + erythrose-4P => chorismate (module M00022, complete in this genome)]
Step 1: Phosphoenolpyruvate + D-Erythrose 4-phosphate => 2-Dehydro-3-deoxy-D-arabino-heptonate 7-phosphate. Phosphoenolpyruvate + D-Erythrose 4-phosphate + H2O <=> 2-Dehydro-3-deoxy-D-arabino-heptonate 7-phosphate + Orthophosphate (R01826, EC 2.5.1.54). Catalysed by 3-deoxy-7-phosphoheptulonate synthase: aroH (MMA231_02286).
Step 2: 2-Dehydro-3-deoxy-D-arabino-heptonate 7-phosphate => 3-Dehydroquinate. 2-Dehydro-3-deoxy-D-arabino-heptonate 7-phosphate <=> 3-Dehydroquinate + Orthophosphate (R03083, EC 4.2.3.4). Catalysed by 3-dehydroquinate synthase: aroB_1 (MMA231_01300).
Step 3: 3-Dehydroquinate <=> 3-Dehydroshikimate. 3-Dehydroquinate <=> 3-Dehydroshikimate + H2O (R03084, EC 4.2.1.10). Catalysed by 3-dehydroquinate dehydratase II: aroQ (MMA231_01805).
Step 4: 3-Dehydroshikimate <=> Shikimate. Shikimate + NADP+ <=> 3-Dehydroshikimate + NADPH + H+ (R02413, EC 1.1.1.25). Catalysed by shikimate dehydrogenase: aroE (MMA231_00171).
Step 5: Shikimate => Shikimate 3-phosphate. ATP + Shikimate <=> ADP + Shikimate 3-phosphate (R02412, EC 2.7.1.71). Catalysed by shikimate kinase: aroK (MMA231_01302).
Step 6: Shikimate 3-phosphate <=> 5-O-(1-Carboxyvinyl)-3-phosphoshikimate. Phosphoenolpyruvate + Shikimate 3-phosphate <=> Orthophosphate + 5-O-(1-Carboxyvinyl)-3-phosphoshikimate (R03460, EC 2.5.1.19). Catalysed by 3-phosphoshikimate 1-carboxyvinyltransferase: aroA (MMA231_00102).
Step 7: 5-O-(1-Carboxyvinyl)-3-phosphoshikimate => Chorismate. 5-O-(1-Carboxyvinyl)-3-phosphoshikimate <=> Chorismate + Orthophosphate (R01714, EC 4.2.3.5). Catalysed by chorismate synthase: aroC (MMA231_02188).

[Tryptophan biosynthesis, chorismate => tryptophan (module M00023, complete in this genome)]
Step 1: Chorismate => Anthranilate. Chorismate + Ammonia <=> Anthranilate + Pyruvate + H2O (R00985, EC 4.1.3.27). Catalysed by anthranilate synthase component I: trpE (MMA231_01967); anthranilate synthase component II: trpG (MMA231_01969). Alternatively: Chorismate + L-Glutamine <=> Anthranilate + Pyruvate + L-Glutamate (R00986, EC 4.1.3.27). Catalysed by anthranilate synthase component I: trpE; anthranilate synthase component II: trpG.
Step 2: Anthranilate <=> N-(5-Phospho-D-ribosyl)anthranilate. Reaction R01073.
Step 3: N-(5-Phospho-D-ribosyl)anthranilate <=> 1-(2-Carboxyphenylamino)-1-deoxy-D-ribulose 5-phosphate (R03509, EC 5.3.1.24). Catalysed by phosphoribosylanthranilate isomerase: trpF (MMA231_00111).
Step 4: 1-(2-Carboxyphenylamino)-1-deoxy-D-ribulose 5-phosphate <=> Indoleglycerol phosphate. 1-(2-Carboxyphenylamino)-1-deoxy-D-ribulose 5-phosphate <=> Indoleglycerol phosphate + CO2 + H2O (R03508, EC 4.1.1.48). Catalysed by indole-3-glycerol phosphate synthase: trpC (MMA231_01971).
Step 5: Indoleglycerol phosphate <=> L-Tryptophan. L-Serine + Indoleglycerol phosphate <=> L-Tryptophan + D-Glyceraldehyde 3-phosphate + H2O (R02722, EC 4.2.1.20). Catalysed by tryptophan synthase alpha chain: trpA (MMA231_00113).

[Phenylalanine biosynthesis, chorismate => phenylpyruvate => phenylalanine (module M00024, partly present)]
Step 1: Chorismate <=> Prephenate. Reaction R01715.
Step 2: Prephenate => Phenylpyruvate. Prephenate <=> Phenylpyruvate + H2O + CO2 (R01373, EC 4.2.1.51). Catalysed by prephenate dehydratase: pheA (MMA231_00485).
Step 3: Phenylpyruvate <=> L-Phenylalanine. L-Phenylalanine + 2-Oxoglutarate <=> Phenylpyruvate + L-Glutamate (R00694, EC 2.6.1.57, 2.6.1.9). Catalysed by histidinol-phosphate aminotransferase: hisC (MMA231_00466); aromatic-amino-acid transaminase: tyrB (MMA231_02725).

[Further reactions]
* 3-(4-Hydroxyphenyl)pyruvate <=> L-Tyrosine. L-Tyrosine + 2-Oxoglutarate <=> 3-(4-Hydroxyphenyl)pyruvate + L-Glutamate (R00734, EC 2.6.1.57, 2.6.1.9). Catalysed by histidinol-phosphate aminotransferase: hisC; aromatic-amino-acid transaminase: tyrB.
* Prephenate => L-Arogenate. Oxaloacetate + L-Arogenate <=> L-Aspartate + Prephenate (R01731, EC 2.6.1.57). Catalysed by aromatic-amino-acid transaminase: tyrB.
* L-Arogenate => L-Phenylalanine. L-Arogenate <=> L-Phenylalanine + H2O + CO2 (R00691, EC 4.2.1.51). Catalysed by prephenate dehydratase: pheA.
* Shikimate <=> 3-Dehydroshikimate. Shikimate + PQQ <=> 3-Dehydroshikimate + PQQH2 (R02415, EC 1.1.5.8). Catalysed by quinate dehydrogenase (quinone): bamB_1 (MMA231_00644).
* Indoleglycerol phosphate <=> Indole. Indoleglycerol phosphate <=> Indole + D-Glyceraldehyde 3-phosphate (R02340, EC 4.2.1.20). Catalysed by tryptophan synthase alpha chain: trpA.
* Indole => L-Tryptophan. L-Serine + Indole <=> L-Tryptophan + H2O (R00674, EC 4.2.1.20). Catalysed by tryptophan synthase alpha chain: trpA.
* L-Phenylalanine => L-Tyrosine. Tetrahydrobiopterin + L-Phenylalanine + Oxygen <=> Dihydrobiopterin + L-Tyrosine + H2O (R01795, EC 1.14.16.1). Catalysed by phenylalanine-4-hydroxylase: phhA (MMA231_00600).
* Quinate <=> 3-Dehydroquinate. Quinate + PQQ <=> PQQH2 + 3-Dehydroquinate (R01873, EC 1.1.5.8). Catalysed by quinate dehydrogenase (quinone): bamB_1.

[Modules complete in this genome]
* Shikimate pathway, phosphoenolpyruvate + erythrose-4P => chorismate (M00022)
* Tryptophan biosynthesis, chorismate => tryptophan (M00023)
